Secondary Metabolites: Valine and L-Leucine Biosynthesis from Pyruvate (SMP0453404)

Organism: Haemophilus influenzae 86-028NP
Category: Metabolite Pathway / Metabolic
Propagated by homology from SMP0000994

Summary:
The biosynthesis of Valine and L-leucine from pyruvic acid starts with pyruvic acid interacting with a hydrogen ion through a acetolactate synthase / acetohydroxybutanoate synthase resulting in a release of a carbon dioxide, a (S)-2-acetolactate. The latter compound then interacts with a hydrogen ion through a NADPH-driven acetohydroxy acid isomeroreductase resulting in the release of a NADP, a (R) 2,3-dihydroxy-3-methylvalerate. The latter compound is then dehydrated by a dihydroxy acid dehydratase resulting in the release of a water molecule an 3-methyl-2-oxovaleric acid. The 3-methyl-2-oxovaleric acid can produce an L-valine by interacting with a L-glutamic acid through a Valine Transaminase resulting in the release of a Oxoglutaric acid and a L-valine. The 3-methyl-2-oxovaleric acid then interacts with an acetyl-CoA and a water molecule through a 2-isopropylmalate synthase resulting in the release of a hydrogen ion, a Coenzyme A and a 2-Isopropylmalic acid. The isopropylimalic acid is then hydrated by interacting with a isopropylmalate isomerase resulting in a 3-isopropylmalate. This compound then interacts with an NAD driven 3-isopropylmalate dehydrogenase resulting in a NADH, a hydrogen ion and a 2-isopropyl-3-oxosuccinate. The latter compound then interacts with hydrogen ion spontaneously resulting in a carbon dioxide and a ketoleucine. The ketoleucine then interacts with a L-glutamic acid through a branched-chain amino-acid aminotransferase resulting in the oxoglutaric acid and L-leucine.